One subsystem of Astrocyte with PAP GSMM (SchroederLabWSU/ecMMU1868-TPS), a genome-scale metabolic model of Mus musculus: 157 reactions and 11 genes (part 1 of 2).

1. Alpha-fucosidase, extracellular
   Water [extracellular] + Keratan Sulfate I [extracellular] + 0.871426 prot_Q505Q3 [cytoplasm] → L-Fucose [extracellular] + Keratan Sulfate I, Degradation Product 1 [extracellular]
   Genes: Fuca2

2. Alpha-fucosidase, lysosomal
   Water [lysosome] + Keratan Sulfate I [lysosome] + 0.848782 prot_Q3TCW3 [cytoplasm] → L-Fucose [lysosome] + Keratan Sulfate I, Degradation Product 1 [lysosome]
   Genes: Fuca1

3. Glycosylasparaginase, lysosomal
   Water [lysosome] + Keratan Sulfate I, Degradation Product 1 [lysosome] + 0.173928 prot_A0A1B0GRE4 [cytoplasm] → Protein Asparagine [lysosome] + Keratan Sulfate I, Degradation Product 2 [lysosome]
   Genes: Aga

4. Endo-beta-N-acetylglucosaminidase, lysosomal
   Water [lysosome] + Keratan Sulfate I, Degradation Product 2 [lysosome] + 0.915963 prot_standard [cytoplasm] → N-Acetyl-D-Glucosamine [lysosome] + Keratan Sulfate I, Degradation Product 3 [lysosome]

5. Sialidase, lysosomal
   Water [lysosome] + Keratan Sulfate I, Degradation Product 3 [lysosome] + 0.00373726 prot_A2A5J8 [cytoplasm] + 0.00697039 prot_O35657 [cytoplasm] + 0.0114302 prot_Q3TAW7 [cytoplasm] + 0.00901535 prot_Q571E4 [cytoplasm] → N-Acetylneuraminate [lysosome] + Keratan Sulfate I, Degradation Product 4 [lysosome]
   Genes: Ctsa and Glb1 and Galns and Neu1

6. Galactose-6-sulfate sulfatase, lysosomal
   Water [lysosome] + Keratan Sulfate I, Degradation Product 4 [lysosome] + 0.00373726 prot_A2A5J8 [cytoplasm] + 0.00697039 prot_O35657 [cytoplasm] + 0.0114302 prot_Q3TAW7 [cytoplasm] + 0.00901535 prot_Q571E4 [cytoplasm] → Proton [lysosome] + Keratan Sulfate I, Degradation Product 5 [lysosome] + Sulfate [lysosome]
   Genes: Ctsa and Glb1 and Galns and Neu1

7. Beta-galactosidase, lysosomal
   2 Water [lysosome] + Keratan Sulfate I, Degradation Product 5 [lysosome] + 0.00373726 prot_A2A5J8 [cytoplasm] + 0.00697039 prot_O35657 [cytoplasm] + 0.0114302 prot_Q3TAW7 [cytoplasm] + 0.00901535 prot_Q571E4 [cytoplasm] → 2 D-Galactose [lysosome] + Keratan Sulfate I, Degradation Product 6 [lysosome]
   Genes: Ctsa and Glb1 and Galns and Neu1

8. Beta-N-acetylhexosaminidase A, lysosomal
   3 Water [lysosome] + Keratan Sulfate I, Degradation Product 6 [lysosome] + 6.32164 prot_Q3THQ0 [cytoplasm] → 2 N-Acetyl-D-Glucosamine [lysosome] + Proton [lysosome] + Keratan Sulfate I, Degradation Product 8 [lysosome] + Sulfate [lysosome]
   Genes: Hexa

9. Beta-galactosidase, lysosomal
   Water [lysosome] + Keratan Sulfate I, Degradation Product 8 [lysosome] + 0.00373726 prot_A2A5J8 [cytoplasm] + 0.00697039 prot_O35657 [cytoplasm] + 0.0114302 prot_Q3TAW7 [cytoplasm] + 0.00901535 prot_Q571E4 [cytoplasm] → D-Galactose [lysosome] + Keratan Sulfate I, Degradation Product 9 [lysosome]
   Genes: Ctsa and Glb1 and Galns and Neu1

10. Beta-N-acetylhexosaminidase A, lysosomal
   2 Water [lysosome] + Keratan Sulfate I, Degradation Product 9 [lysosome] + 6.32164 prot_Q3THQ0 [cytoplasm] → N-Acetyl-D-Glucosamine [lysosome] + Proton [lysosome] + Keratan Sulfate I, Degradation Product 11 [lysosome] + Sulfate [lysosome]
   Genes: Hexa

11. Beta-galactosidase, lysosomal
   Water [lysosome] + Keratan Sulfate I, Degradation Product 11 [lysosome] + 0.00373726 prot_A2A5J8 [cytoplasm] + 0.00697039 prot_O35657 [cytoplasm] + 0.0114302 prot_Q3TAW7 [cytoplasm] + 0.00901535 prot_Q571E4 [cytoplasm] → D-Galactose [lysosome] + Keratan Sulfate I, Degradation Product 12 [lysosome]
   Genes: Ctsa and Glb1 and Galns and Neu1

12. Beta-N-acetylhexosaminidase A, lysosomal
   2 Water [lysosome] + Keratan Sulfate I, Degradation Product 12 [lysosome] + 6.32164 prot_Q3THQ0 [cytoplasm] → N-Acetyl-D-Glucosamine [lysosome] + Proton [lysosome] + Keratan Sulfate I, Degradation Product 14 [lysosome] + Sulfate [lysosome]
   Genes: Hexa

13. Beta-galactosidase, lysosomal
   Water [lysosome] + Keratan Sulfate I, Degradation Product 14 [lysosome] + 0.00373726 prot_A2A5J8 [cytoplasm] + 0.00697039 prot_O35657 [cytoplasm] + 0.0114302 prot_Q3TAW7 [cytoplasm] + 0.00901535 prot_Q571E4 [cytoplasm] → D-Galactose [lysosome] + Keratan Sulfate I, Degradation Product 15 [lysosome]
   Genes: Ctsa and Glb1 and Galns and Neu1

14. Beta-N-acetylhexosaminidase A, lysosomal
   2 Water [lysosome] + Keratan Sulfate I, Degradation Product 15 [lysosome] + 6.32164 prot_Q3THQ0 [cytoplasm] → N-Acetyl-D-Glucosamine [lysosome] + Proton [lysosome] + Keratan Sulfate I, Degradation Product 17 [lysosome] + Sulfate [lysosome]
   Genes: Hexa

15. Beta-galactosidase, lysosomal
   Water [lysosome] + Keratan Sulfate I, Degradation Product 17 [lysosome] + 0.00373726 prot_A2A5J8 [cytoplasm] + 0.00697039 prot_O35657 [cytoplasm] + 0.0114302 prot_Q3TAW7 [cytoplasm] + 0.00901535 prot_Q571E4 [cytoplasm] → D-Galactose [lysosome] + Keratan Sulfate I, Degradation Product 18 [lysosome]
   Genes: Ctsa and Glb1 and Galns and Neu1

16. Beta-N-acetylhexosaminidase A, lysosomal
   2 Water [lysosome] + Keratan Sulfate I, Degradation Product 18 [lysosome] + 6.32164 prot_Q3THQ0 [cytoplasm] → N-Acetyl-D-Glucosamine [lysosome] + Proton [lysosome] + Keratan Sulfate I, Degradation Product 20 [lysosome] + Sulfate [lysosome]
   Genes: Hexa

17. Beta-galactosidase, lysosomal
   Water [lysosome] + Keratan Sulfate I, Degradation Product 20 [lysosome] + 0.00373726 prot_A2A5J8 [cytoplasm] + 0.00697039 prot_O35657 [cytoplasm] + 0.0114302 prot_Q3TAW7 [cytoplasm] + 0.00901535 prot_Q571E4 [cytoplasm] → D-Galactose [lysosome] + Keratan Sulfate I, Degradation Product 21 [lysosome]
   Genes: Ctsa and Glb1 and Galns and Neu1

18. Beta-N-acetylhexosaminidase A, lysosomal
   2 Water [lysosome] + Keratan Sulfate I, Degradation Product 21 [lysosome] + 6.32164 prot_Q3THQ0 [cytoplasm] → N-Acetyl-D-Glucosamine [lysosome] + Proton [lysosome] + Keratan Sulfate I, Degradation Product 23 [lysosome] + Sulfate [lysosome]
   Genes: Hexa

19. Beta-galactosidase, lysosomal
   Water [lysosome] + Keratan Sulfate I, Degradation Product 23 [lysosome] + 0.00373726 prot_A2A5J8 [cytoplasm] + 0.00697039 prot_O35657 [cytoplasm] + 0.0114302 prot_Q3TAW7 [cytoplasm] + 0.00901535 prot_Q571E4 [cytoplasm] → D-Galactose [lysosome] + Keratan Sulfate I, Degradation Product 24 [lysosome]
   Genes: Ctsa and Glb1 and Galns and Neu1

20. Beta-N-acetylhexosaminidase A, lysosomal
   2 Water [lysosome] + Keratan Sulfate I, Degradation Product 24 [lysosome] + 6.32164 prot_Q3THQ0 [cytoplasm] → N-Acetyl-D-Glucosamine [lysosome] + Proton [lysosome] + Keratan Sulfate I, Degradation Product 26 [lysosome] + Sulfate [lysosome]
   Genes: Hexa

21. Beta-galactosidase, lysosomal
   Water [lysosome] + Keratan Sulfate I, Degradation Product 26 [lysosome] + 0.00373726 prot_A2A5J8 [cytoplasm] + 0.00697039 prot_O35657 [cytoplasm] + 0.0114302 prot_Q3TAW7 [cytoplasm] + 0.00901535 prot_Q571E4 [cytoplasm] → D-Galactose [lysosome] + Keratan Sulfate I, Degradation Product 27 [lysosome]
   Genes: Ctsa and Glb1 and Galns and Neu1

22. Beta-N-acetylhexosaminidase A, lysosomal
   2 Water [lysosome] + Keratan Sulfate I, Degradation Product 27 [lysosome] + 6.32164 prot_Q3THQ0 [cytoplasm] → N-Acetyl-D-Glucosamine [lysosome] + Proton [lysosome] + Keratan Sulfate I, Degradation Product 29 [lysosome] + Sulfate [lysosome]
   Genes: Hexa

23. Beta-galactosidase, lysosomal
   Water [lysosome] + Keratan Sulfate I, Degradation Product 29 [lysosome] + 0.00373726 prot_A2A5J8 [cytoplasm] + 0.00697039 prot_O35657 [cytoplasm] + 0.0114302 prot_Q3TAW7 [cytoplasm] + 0.00901535 prot_Q571E4 [cytoplasm] → D-Galactose [lysosome] + Keratan Sulfate I, Degradation Product 30 [lysosome]
   Genes: Ctsa and Glb1 and Galns and Neu1

24. Beta-N-acetylhexosaminidase A, lysosomal
   2 Water [lysosome] + Keratan Sulfate I, Degradation Product 30 [lysosome] + 6.32164 prot_Q3THQ0 [cytoplasm] → N-Acetyl-D-Glucosamine [lysosome] + Proton [lysosome] + Keratan Sulfate I, Degradation Product 32 [lysosome] + Sulfate [lysosome]
   Genes: Hexa

25. Beta-galactosidase, lysosomal
   Water [lysosome] + Keratan Sulfate I, Degradation Product 32 [lysosome] + 0.00373726 prot_A2A5J8 [cytoplasm] + 0.00697039 prot_O35657 [cytoplasm] + 0.0114302 prot_Q3TAW7 [cytoplasm] + 0.00901535 prot_Q571E4 [cytoplasm] → D-Galactose [lysosome] + Keratan Sulfate I, Degradation Product 33 [lysosome]
   Genes: Ctsa and Glb1 and Galns and Neu1

26. Beta-N-acetylhexosaminidase A, lysosomal
   2 Water [lysosome] + Keratan Sulfate I, Degradation Product 33 [lysosome] + 6.32164 prot_Q3THQ0 [cytoplasm] → N-Acetyl-D-Glucosamine [lysosome] + Proton [lysosome] + Keratan Sulfate I, Degradation Product 35 [lysosome] + Sulfate [lysosome]
   Genes: Hexa

27. Beta-galactosidase, lysosomal
   Water [lysosome] + Keratan Sulfate I, Degradation Product 35 [lysosome] + 0.00373726 prot_A2A5J8 [cytoplasm] + 0.00697039 prot_O35657 [cytoplasm] + 0.0114302 prot_Q3TAW7 [cytoplasm] + 0.00901535 prot_Q571E4 [cytoplasm] → D-Galactose [lysosome] + Keratan Sulfate I, Degradation Product 36 [lysosome]
   Genes: Ctsa and Glb1 and Galns and Neu1

28. Beta-N-acetylhexosaminidase A, lysosomal
   2 Water [lysosome] + Keratan Sulfate I, Degradation Product 36 [lysosome] + 6.32164 prot_Q3THQ0 [cytoplasm] → N-Acetyl-D-Glucosamine [lysosome] + Proton [lysosome] + Keratan Sulfate I, Degradation Product 38 [lysosome] + Sulfate [lysosome]
   Genes: Hexa

29. Beta-galactosidase, lysosomal
   Water [lysosome] + Keratan Sulfate I, Degradation Product 38 [lysosome] + 0.00373726 prot_A2A5J8 [cytoplasm] + 0.00697039 prot_O35657 [cytoplasm] + 0.0114302 prot_Q3TAW7 [cytoplasm] + 0.00901535 prot_Q571E4 [cytoplasm] → D-Galactose [lysosome] + Keratan Sulfate I, Degradation Product 39 [lysosome]
   Genes: Ctsa and Glb1 and Galns and Neu1

30. Beta-N-acetylhexosaminidase, lysosomal
   Water [lysosome] + Keratan Sulfate I, Degradation Product 39 [lysosome] + 6.32164 prot_Q3THQ0 [cytoplasm] → N-Acetyl-D-Glucosamine [lysosome] + Keratan Sulfate I, Degradation Product 40 [lysosome]
   Genes: Hexa

31. Beta-galactosidase, lysosomal
   Water [lysosome] + Keratan Sulfate I, Degradation Product 40 [lysosome] + 0.00373726 prot_A2A5J8 [cytoplasm] + 0.00697039 prot_O35657 [cytoplasm] + 0.0114302 prot_Q3TAW7 [cytoplasm] + 0.00901535 prot_Q571E4 [cytoplasm] → D-Galactose [lysosome] + Keratan Sulfate I, Degradation Product 41 [lysosome]
   Genes: Ctsa and Glb1 and Galns and Neu1

32. Beta-N-acetylhexosaminidase, lysosomal
   Water [lysosome] + Keratan Sulfate I, Degradation Product 41 [lysosome] + 6.32164 prot_Q3THQ0 [cytoplasm] + 6.38221 prot_Q3TXR9 [cytoplasm] → N-Acetyl-D-Glucosamine [lysosome] + (Alpha-D-Mannosyl)2-Beta-D-Mannosyl-N-Acetylglucosamine [lysosome]
   Genes: Hexa and Hexb

33. Beta-N-acetylhexosaminidase, lysosomal
   Water [lysosome] + Keratan Sulfate I, Degradation Product 41 [lysosome] + 6.32164 prot_Q3THQ0 [cytoplasm] → N-Acetyl-D-Glucosamine [lysosome] + (Alpha-D-Mannosyl)2-Beta-D-Mannosyl-N-Acetylglucosamine [lysosome]
   Genes: Hexa

34. Beta-N-acetylhexosaminidase, lysosomal
   Water [lysosome] + Keratan Sulfate I, Degradation Product 41 [lysosome] + 6.38221 prot_Q3TXR9 [cytoplasm] → N-Acetyl-D-Glucosamine [lysosome] + (Alpha-D-Mannosyl)2-Beta-D-Mannosyl-N-Acetylglucosamine [lysosome]
   Genes: Hexb

35. Beta-galactosidase, lysosomal
   Water [lysosome] + Keratan Sulfate I, Degradation Product 40 [lysosome] + 0.00373726 prot_A2A5J8 [cytoplasm] + 0.0114302 prot_Q3TAW7 [cytoplasm] → D-Galactose [lysosome] + Keratan Sulfate I, Degradation Product 41 [lysosome]
   Genes: Ctsa and Glb1

36. Beta-N-acetylhexosaminidase, lysosomal
   Water [lysosome] + Keratan Sulfate I, Degradation Product 39 [lysosome] + 6.38221 prot_Q3TXR9 [cytoplasm] → N-Acetyl-D-Glucosamine [lysosome] + Keratan Sulfate I, Degradation Product 40 [lysosome]
   Genes: Hexb

37. Beta-N-acetylhexosaminidase, lysosomal
   Water [lysosome] + Keratan Sulfate I, Degradation Product 39 [lysosome] + 6.32164 prot_Q3THQ0 [cytoplasm] + 6.38221 prot_Q3TXR9 [cytoplasm] → N-Acetyl-D-Glucosamine [lysosome] + Keratan Sulfate I, Degradation Product 40 [lysosome]
   Genes: Hexa and Hexb

38. Beta-galactosidase, lysosomal
   Water [lysosome] + Keratan Sulfate I, Degradation Product 38 [lysosome] + 0.00373726 prot_A2A5J8 [cytoplasm] + 0.0114302 prot_Q3TAW7 [cytoplasm] → D-Galactose [lysosome] + Keratan Sulfate I, Degradation Product 39 [lysosome]
   Genes: Ctsa and Glb1

39. Galactose-6-sulfate sulfatase, lysosomal (reversible)
   Proton [lysosome] + Keratan Sulfate I, Degradation Product 5 [lysosome] + 0.00373726 prot_A2A5J8 [cytoplasm] + 0.00697039 prot_O35657 [cytoplasm] + 0.0114302 prot_Q3TAW7 [cytoplasm] + 0.00901535 prot_Q571E4 [cytoplasm] + Sulfate [lysosome] → Water [lysosome] + Keratan Sulfate I, Degradation Product 4 [lysosome]
   Genes: Ctsa and Glb1 and Galns and Neu1

40. N-acetylglucosamine-6-sulfatase, lysosomal (reversible)
   Proton [lysosome] + Keratan Sulfate I, Degradation Product 7 [lysosome] + 0.292524 prot_A0A1W2P6W9 [cytoplasm] + Sulfate [lysosome] → Water [lysosome] + Keratan Sulfate I, Degradation Product 6 [lysosome]
   Genes: Gns

41. Beta-N-acetylhexosaminidase A, lysosomal
   3 Water [lysosome] + Keratan Sulfate I, Degradation Product 6 [lysosome] + 6.32164 prot_Q3THQ0 [cytoplasm] + 6.38221 prot_Q3TXR9 [cytoplasm] → 2 N-Acetyl-D-Glucosamine [lysosome] + Proton [lysosome] + Keratan Sulfate I, Degradation Product 8 [lysosome] + Sulfate [lysosome]
   Genes: Hexa and Hexb

42. Beta-galactosidase, lysosomal
   Water [lysosome] + Keratan Sulfate I, Degradation Product 8 [lysosome] + 0.00373726 prot_A2A5J8 [cytoplasm] + 0.0114302 prot_Q3TAW7 [cytoplasm] → D-Galactose [lysosome] + Keratan Sulfate I, Degradation Product 9 [lysosome]
   Genes: Ctsa and Glb1

43. Beta-N-acetylhexosaminidase A, lysosomal
   2 Water [lysosome] + Keratan Sulfate I, Degradation Product 9 [lysosome] + 6.32164 prot_Q3THQ0 [cytoplasm] + 6.38221 prot_Q3TXR9 [cytoplasm] → N-Acetyl-D-Glucosamine [lysosome] + Proton [lysosome] + Keratan Sulfate I, Degradation Product 11 [lysosome] + Sulfate [lysosome]
   Genes: Hexa and Hexb

44. Beta-galactosidase, lysosomal
   Water [lysosome] + Keratan Sulfate I, Degradation Product 11 [lysosome] + 0.00373726 prot_A2A5J8 [cytoplasm] + 0.0114302 prot_Q3TAW7 [cytoplasm] → D-Galactose [lysosome] + Keratan Sulfate I, Degradation Product 12 [lysosome]
   Genes: Ctsa and Glb1

45. Beta-N-acetylhexosaminidase A, lysosomal
   2 Water [lysosome] + Keratan Sulfate I, Degradation Product 12 [lysosome] + 6.32164 prot_Q3THQ0 [cytoplasm] + 6.38221 prot_Q3TXR9 [cytoplasm] → N-Acetyl-D-Glucosamine [lysosome] + Proton [lysosome] + Keratan Sulfate I, Degradation Product 14 [lysosome] + Sulfate [lysosome]
   Genes: Hexa and Hexb

46. Beta-galactosidase, lysosomal
   Water [lysosome] + Keratan Sulfate I, Degradation Product 14 [lysosome] + 0.00373726 prot_A2A5J8 [cytoplasm] + 0.0114302 prot_Q3TAW7 [cytoplasm] → D-Galactose [lysosome] + Keratan Sulfate I, Degradation Product 15 [lysosome]
   Genes: Ctsa and Glb1

47. Beta-N-acetylhexosaminidase A, lysosomal
   2 Water [lysosome] + Keratan Sulfate I, Degradation Product 15 [lysosome] + 6.32164 prot_Q3THQ0 [cytoplasm] + 6.38221 prot_Q3TXR9 [cytoplasm] → N-Acetyl-D-Glucosamine [lysosome] + Proton [lysosome] + Keratan Sulfate I, Degradation Product 17 [lysosome] + Sulfate [lysosome]
   Genes: Hexa and Hexb

48. Beta-galactosidase, lysosomal
   Water [lysosome] + Keratan Sulfate I, Degradation Product 17 [lysosome] + 0.00373726 prot_A2A5J8 [cytoplasm] + 0.0114302 prot_Q3TAW7 [cytoplasm] → D-Galactose [lysosome] + Keratan Sulfate I, Degradation Product 18 [lysosome]
   Genes: Ctsa and Glb1

49. Beta-N-acetylhexosaminidase A, lysosomal
   2 Water [lysosome] + Keratan Sulfate I, Degradation Product 18 [lysosome] + 6.32164 prot_Q3THQ0 [cytoplasm] + 6.38221 prot_Q3TXR9 [cytoplasm] → N-Acetyl-D-Glucosamine [lysosome] + Proton [lysosome] + Keratan Sulfate I, Degradation Product 20 [lysosome] + Sulfate [lysosome]
   Genes: Hexa and Hexb

50. Beta-galactosidase, lysosomal
   Water [lysosome] + Keratan Sulfate I, Degradation Product 20 [lysosome] + 0.00373726 prot_A2A5J8 [cytoplasm] + 0.0114302 prot_Q3TAW7 [cytoplasm] → D-Galactose [lysosome] + Keratan Sulfate I, Degradation Product 21 [lysosome]
   Genes: Ctsa and Glb1

51. Beta-N-acetylhexosaminidase A, lysosomal
   2 Water [lysosome] + Keratan Sulfate I, Degradation Product 21 [lysosome] + 6.32164 prot_Q3THQ0 [cytoplasm] + 6.38221 prot_Q3TXR9 [cytoplasm] → N-Acetyl-D-Glucosamine [lysosome] + Proton [lysosome] + Keratan Sulfate I, Degradation Product 23 [lysosome] + Sulfate [lysosome]
   Genes: Hexa and Hexb

52. Beta-galactosidase, lysosomal
   Water [lysosome] + Keratan Sulfate I, Degradation Product 23 [lysosome] + 0.00373726 prot_A2A5J8 [cytoplasm] + 0.0114302 prot_Q3TAW7 [cytoplasm] → D-Galactose [lysosome] + Keratan Sulfate I, Degradation Product 24 [lysosome]
   Genes: Ctsa and Glb1

53. Beta-N-acetylhexosaminidase A, lysosomal
   2 Water [lysosome] + Keratan Sulfate I, Degradation Product 24 [lysosome] + 6.32164 prot_Q3THQ0 [cytoplasm] + 6.38221 prot_Q3TXR9 [cytoplasm] → N-Acetyl-D-Glucosamine [lysosome] + Proton [lysosome] + Keratan Sulfate I, Degradation Product 26 [lysosome] + Sulfate [lysosome]
   Genes: Hexa and Hexb

54. Beta-galactosidase, lysosomal
   Water [lysosome] + Keratan Sulfate I, Degradation Product 26 [lysosome] + 0.00373726 prot_A2A5J8 [cytoplasm] + 0.0114302 prot_Q3TAW7 [cytoplasm] → D-Galactose [lysosome] + Keratan Sulfate I, Degradation Product 27 [lysosome]
   Genes: Ctsa and Glb1

55. Beta-N-acetylhexosaminidase A, lysosomal
   2 Water [lysosome] + Keratan Sulfate I, Degradation Product 27 [lysosome] + 6.32164 prot_Q3THQ0 [cytoplasm] + 6.38221 prot_Q3TXR9 [cytoplasm] → N-Acetyl-D-Glucosamine [lysosome] + Proton [lysosome] + Keratan Sulfate I, Degradation Product 29 [lysosome] + Sulfate [lysosome]
   Genes: Hexa and Hexb

56. Beta-galactosidase, lysosomal
   Water [lysosome] + Keratan Sulfate I, Degradation Product 29 [lysosome] + 0.00373726 prot_A2A5J8 [cytoplasm] + 0.0114302 prot_Q3TAW7 [cytoplasm] → D-Galactose [lysosome] + Keratan Sulfate I, Degradation Product 30 [lysosome]
   Genes: Ctsa and Glb1

57. Beta-N-acetylhexosaminidase A, lysosomal
   2 Water [lysosome] + Keratan Sulfate I, Degradation Product 30 [lysosome] + 6.32164 prot_Q3THQ0 [cytoplasm] + 6.38221 prot_Q3TXR9 [cytoplasm] → N-Acetyl-D-Glucosamine [lysosome] + Proton [lysosome] + Keratan Sulfate I, Degradation Product 32 [lysosome] + Sulfate [lysosome]
   Genes: Hexa and Hexb

58. Beta-galactosidase, lysosomal
   Water [lysosome] + Keratan Sulfate I, Degradation Product 32 [lysosome] + 0.00373726 prot_A2A5J8 [cytoplasm] + 0.0114302 prot_Q3TAW7 [cytoplasm] → D-Galactose [lysosome] + Keratan Sulfate I, Degradation Product 33 [lysosome]
   Genes: Ctsa and Glb1

59. Beta-N-acetylhexosaminidase A, lysosomal
   2 Water [lysosome] + Keratan Sulfate I, Degradation Product 33 [lysosome] + 6.32164 prot_Q3THQ0 [cytoplasm] + 6.38221 prot_Q3TXR9 [cytoplasm] → N-Acetyl-D-Glucosamine [lysosome] + Proton [lysosome] + Keratan Sulfate I, Degradation Product 35 [lysosome] + Sulfate [lysosome]
   Genes: Hexa and Hexb

60. Beta-galactosidase, lysosomal
   Water [lysosome] + Keratan Sulfate I, Degradation Product 35 [lysosome] + 0.00373726 prot_A2A5J8 [cytoplasm] + 0.0114302 prot_Q3TAW7 [cytoplasm] → D-Galactose [lysosome] + Keratan Sulfate I, Degradation Product 36 [lysosome]
   Genes: Ctsa and Glb1

61. Beta-N-acetylhexosaminidase A, lysosomal
   2 Water [lysosome] + Keratan Sulfate I, Degradation Product 36 [lysosome] + 6.32164 prot_Q3THQ0 [cytoplasm] + 6.38221 prot_Q3TXR9 [cytoplasm] → N-Acetyl-D-Glucosamine [lysosome] + Proton [lysosome] + Keratan Sulfate I, Degradation Product 38 [lysosome] + Sulfate [lysosome]
   Genes: Hexa and Hexb

62. N-acetylglucosamine-6-sulfatase, lysosomal (reversible)
   Proton [lysosome] + Keratan Sulfate I, Degradation Product 10 [lysosome] + 0.292524 prot_A0A1W2P6W9 [cytoplasm] + Sulfate [lysosome] → Water [lysosome] + Keratan Sulfate I, Degradation Product 9 [lysosome]
   Genes: Gns

63. N-acetylglucosamine-6-sulfatase, lysosomal
   Water [lysosome] + Keratan Sulfate I, Degradation Product 9 [lysosome] + 0.292524 prot_A0A1W2P6W9 [cytoplasm] → Proton [lysosome] + Keratan Sulfate I, Degradation Product 10 [lysosome] + Sulfate [lysosome]
   Genes: Gns

64. Beta-N-acetylhexosaminidase, lysosomal
   Water [lysosome] + Keratan Sulfate I, Degradation Product 10 [lysosome] + 6.32164 prot_Q3THQ0 [cytoplasm] → N-Acetyl-D-Glucosamine [lysosome] + Keratan Sulfate I, Degradation Product 11 [lysosome]
   Genes: Hexa

65. Beta-N-acetylhexosaminidase, lysosomal
   Water [lysosome] + Keratan Sulfate I, Degradation Product 10 [lysosome] + 6.32164 prot_Q3THQ0 [cytoplasm] + 6.38221 prot_Q3TXR9 [cytoplasm] → N-Acetyl-D-Glucosamine [lysosome] + Keratan Sulfate I, Degradation Product 11 [lysosome]
   Genes: Hexa and Hexb

66. N-acetylglucosamine-6-sulfatase, lysosomal (reversible)
   Proton [lysosome] + Keratan Sulfate I, Degradation Product 13 [lysosome] + 0.292524 prot_A0A1W2P6W9 [cytoplasm] + Sulfate [lysosome] → Water [lysosome] + Keratan Sulfate I, Degradation Product 12 [lysosome]
   Genes: Gns

67. N-acetylglucosamine-6-sulfatase, lysosomal
   Water [lysosome] + Keratan Sulfate I, Degradation Product 12 [lysosome] + 0.292524 prot_A0A1W2P6W9 [cytoplasm] → Proton [lysosome] + Keratan Sulfate I, Degradation Product 13 [lysosome] + Sulfate [lysosome]
   Genes: Gns

68. Beta-N-acetylhexosaminidase, lysosomal
   Water [lysosome] + Keratan Sulfate I, Degradation Product 13 [lysosome] + 6.32164 prot_Q3THQ0 [cytoplasm] → N-Acetyl-D-Glucosamine [lysosome] + Keratan Sulfate I, Degradation Product 14 [lysosome]
   Genes: Hexa

69. Beta-N-acetylhexosaminidase, lysosomal
   Water [lysosome] + Keratan Sulfate I, Degradation Product 13 [lysosome] + 6.38221 prot_Q3TXR9 [cytoplasm] → N-Acetyl-D-Glucosamine [lysosome] + Keratan Sulfate I, Degradation Product 14 [lysosome]
   Genes: Hexb

70. Beta-N-acetylhexosaminidase, lysosomal
   Water [lysosome] + Keratan Sulfate I, Degradation Product 13 [lysosome] + 6.32164 prot_Q3THQ0 [cytoplasm] + 6.38221 prot_Q3TXR9 [cytoplasm] → N-Acetyl-D-Glucosamine [lysosome] + Keratan Sulfate I, Degradation Product 14 [lysosome]
   Genes: Hexa and Hexb

71. N-acetylglucosamine-6-sulfatase, lysosomal (reversible)
   Proton [lysosome] + Keratan Sulfate I, Degradation Product 16 [lysosome] + 0.292524 prot_A0A1W2P6W9 [cytoplasm] + Sulfate [lysosome] → Water [lysosome] + Keratan Sulfate I, Degradation Product 15 [lysosome]
   Genes: Gns

72. N-acetylglucosamine-6-sulfatase, lysosomal
   Water [lysosome] + Keratan Sulfate I, Degradation Product 15 [lysosome] + 0.292524 prot_A0A1W2P6W9 [cytoplasm] → Proton [lysosome] + Keratan Sulfate I, Degradation Product 16 [lysosome] + Sulfate [lysosome]
   Genes: Gns

73. Beta-N-acetylhexosaminidase, lysosomal
   Water [lysosome] + Keratan Sulfate I, Degradation Product 16 [lysosome] + 6.32164 prot_Q3THQ0 [cytoplasm] → N-Acetyl-D-Glucosamine [lysosome] + Keratan Sulfate I, Degradation Product 17 [lysosome]
   Genes: Hexa

74. Beta-N-acetylhexosaminidase, lysosomal
   Water [lysosome] + Keratan Sulfate I, Degradation Product 16 [lysosome] + 6.38221 prot_Q3TXR9 [cytoplasm] → N-Acetyl-D-Glucosamine [lysosome] + Keratan Sulfate I, Degradation Product 17 [lysosome]
   Genes: Hexb

75. Beta-N-acetylhexosaminidase, lysosomal
   Water [lysosome] + Keratan Sulfate I, Degradation Product 16 [lysosome] + 6.32164 prot_Q3THQ0 [cytoplasm] + 6.38221 prot_Q3TXR9 [cytoplasm] → N-Acetyl-D-Glucosamine [lysosome] + Keratan Sulfate I, Degradation Product 17 [lysosome]
   Genes: Hexa and Hexb

76. N-acetylglucosamine-6-sulfatase, lysosomal (reversible)
   Proton [lysosome] + Keratan Sulfate I, Degradation Product 19 [lysosome] + 0.292524 prot_A0A1W2P6W9 [cytoplasm] + Sulfate [lysosome] → Water [lysosome] + Keratan Sulfate I, Degradation Product 18 [lysosome]
   Genes: Gns

77. N-acetylglucosamine-6-sulfatase, lysosomal
   Water [lysosome] + Keratan Sulfate I, Degradation Product 18 [lysosome] + 0.292524 prot_A0A1W2P6W9 [cytoplasm] → Proton [lysosome] + Keratan Sulfate I, Degradation Product 19 [lysosome] + Sulfate [lysosome]
   Genes: Gns

78. Beta-N-acetylhexosaminidase, lysosomal
   Water [lysosome] + Keratan Sulfate I, Degradation Product 19 [lysosome] + 6.32164 prot_Q3THQ0 [cytoplasm] + 6.38221 prot_Q3TXR9 [cytoplasm] → N-Acetyl-D-Glucosamine [lysosome] + Keratan Sulfate I, Degradation Product 20 [lysosome]
   Genes: Hexa and Hexb

Subsystem: Keratan sulfate degradation